Path2Models BMID000000142096: Atrazine degradation
Organism: Corynebacterium pseudotuberculosis 42/02-A
1 reaction and 3 genes.
The model assigns no subsystems; reactions are grouped by the KEGG pathway of their KEGG reaction, so a group may be only a fragment of its pathway. Arrows are two-way because the pipeline did not curate directions.

reaction | equation | compartment | EC | gene rule | PMID
Urea amidohydrolase | 2 H(+) + urea + H2O ⇌ CO(2) + 2 NH4(+) | intracellular | 3.5.1.5 | Cp4202_1913 or Cp4202_1914 or Cp4202_1915 | -

Genes: Cp4202_1913, Cp4202_1914, Cp4202_1915